One subsystem of 1496.3067.PATRIC.KEGGprot.bhi (csbl/cdifficile_diet_interactions), a genome-scale metabolic model of an organism or community that the file does not name: 15 reactions and 30 genes.
The model file names no subsystems; reactions are grouped by the subsystem or pathway that their identifiers have in BiGG, VMH, KEGG or MetaCyc, so a group may be only a fragment of its pathway.
The model names genes by KEGG entries, such as pdc:CDIF630_03341. These are probably homologs, not this organism's own genes.

1. rxn11965, EC 2.7.1.69
   TRHL + Protein N-pros-phosphohistidine <=> Trehalose 6-phosphate + Protein histidine  (cytosol)
   Genes: pdc:CDIF630_03341 or cdf:CD630_30270 or lali:LA20249_07655 or cdc:CD196_2357 or cdf:CD630_31030

2. Alpha,Alpha-Trehalose-6-Phosphate Phosphoglucohydrolase, EC 3.2.1.122
   H2O + Trehalose 6-phosphate <=> ALPHA-D-GLUCOSE + 6-O-phosphonato-alpha-D-glucopyranose  (cytosol)
   Genes: cdf:CD630_25090 or csr:Cspa_c24090 or elp:P12B_c3817 or cdf:CD630_30600 or cdf:CD630_08640

3. Maltose-6'-phosphate 6-phosphoglucohydrolase, EC 3.2.1.122
   H2O + maltose-6-phosphate <=> ALPHA-D-GLUCOSE + 6-O-phosphonato-alpha-D-glucopyranose  (cytosol)
   Genes: cdf:CD630_25090 or elp:P12B_c3817 or cdf:CD630_30600 or cdf:CD630_08640

4. Maltose:phosphate 1-beta-D-glucosyltransferase, EC 2.4.1.8
   beta-D-Glucose 1-phosphate + ALPHA-D-GLUCOSE => Phosphate + Maltose  (cytosol)
   Genes: cdf:CD630_21880

5. Protein-N(pai)-phosphohistidine:sugar N(pai)-phosphotransferase, EC 2.7.1.69
   Maltose + Protein N-pros-phosphohistidine <=> maltose-6-phosphate + Protein histidine  (cytosol)
   Genes: pdc:CDIF630_03341 or cdf:CD630_30270 or cdf:CD630_30610 or jeh:EJN90_09385 or cdc:CD196_2357 or cdf:CD630_25100 or cdf:CD630_31030

6. R06212, EC 2.7.1.69
   Sucrose + Protein N-pros-phosphohistidine <=> 6-Phosphosucrose + Protein histidine  (cytosol)
   Genes: wjo:FOL01_1160 or ljh:LJP_1694c or rum:CK1_30570 or lack:FLP15_11705 or ppol:X809_03450

7. Beta-Fructofuranosidase, EC 3.2.1.26
   H2O + 6-Phosphosucrose <=> D-glucose-6-phosphate + D-Fructose  (cytosol)
   Genes: bcoh:BC6307_05690

8. maltose glucohydrolase, EC 3.2.1.20
   H2O + Maltose <=> 2 ALPHA-D-GLUCOSE  (cytosol)
   Genes: bif:N288_07385

9. R06088, EC 3.2.1.20, 3.2.1.26, 3.2.1.48
   H2O + Sucrose <=> ALPHA-D-GLUCOSE + FRUCTOSE  (cytosol)
   Genes: bcoh:BC6307_05690 or bif:N288_07385

10. Hexokinase, EC 2.7.1.1, 2.7.1.4
   FRUCTOSE + ATP <=> ADP + H+ + 6-O-phosphonato-beta-D-fructofuranose  (cytosol)
   Genes: cdc:CD196_1726

11. D-Glucoside glucohydrolase, EC 3.2.1.21
   D-Glucoside + H2O <=> ROH + D-Glucose  (cytosol)
   Genes: noa:BKM31_32915 or now:GBF35_11770

12. Cellobiose Glucohydrolase, EC 3.2.1.21
   CELB + H2O <=> 2 beta-D-Glucose  (cytosol)
   Genes: noa:BKM31_32915 or now:GBF35_11770

13. 1,4-alpha-D-Glucan:orthophosphate alpha-D-glucosyltransferase, EC 2.4.1.1
   Amylose + Glucose-1-phosphate <=> Starch + Phosphate  (cytosol)
   Genes: theu:HPC62_18380 or pdc:CDIF630_01005

14. Adenosine Diphosphate Glucose Pyrophosphorylase, EC 2.7.7.27
   ATP + Glucose-1-phosphate => ADPglucose + PPi  (cytosol)
   Genes: cdf:CD630_08820 or cdf:CD630_08830

15. beta-D-Glucose 1-phosphate 1,6-phosphomutase, EC 5.4.2.6
   beta-D-Glucose 1-phosphate <=> beta-D-Glucose 6-phosphate  (cytosol)
   Genes: cdf:CD630_21890 or cbe:Cbei_1772

Genes: pdc:CDIF630_03341, cdf:CD630_30270, lali:LA20249_07655, cdc:CD196_2357, cdf:CD630_31030, cdf:CD630_30610, jeh:EJN90_09385, cdf:CD630_25100, cdf:CD630_25090, elp:P12B_c3817, cdf:CD630_30600, cdf:CD630_08640, csr:Cspa_c24090, wjo:FOL01_1160, ljh:LJP_1694c, rum:CK1_30570, lack:FLP15_11705, ppol:X809_03450, cdf:CD630_21880, noa:BKM31_32915, now:GBF35_11770, theu:HPC62_18380, pdc:CDIF630_01005, cdf:CD630_08820, cdf:CD630_08830, cdf:CD630_21890, cbe:Cbei_1772, cdc:CD196_1726, bcoh:BC6307_05690, bif:N288_07385

Subsystem: Starch and sucrose metabolism